One subsystem of Gut microbiome atlas model msp_0986, a genome-scale metabolic model of Coprococcus catus (metagenomic species pangenome msp_0986): 4 reactions.
The model file names no subsystems; reactions are grouped by the subsystem or pathway that their identifiers have in BiGG, VMH, KEGG or MetaCyc, so a group may be only a fragment of its pathway.

reaction | equation | compartment | EC | gene rule | PMID
Carbonic acid hydro-lyase | H+ + H2CO3 <-> H2O + CO2 | cytosol | 4.2.1.1 | - | -
Ammonia:(acceptor) oxidoreductase | NADH + 2 H+ + Hydroxylamine -> H2O + NAD + NH3 | cytosol | 1.7.1.10, 1.7.99.1 | - | -
ATP:carbamate phosphotransferase | ADP + Carbamoylphosphate -> ATP + H+ + Carbamate | cytosol | 2.7.2.2 | - | -
reduced ferredoxin:dinitrogen oxidoreductase (ATP-hydrolysing) | 16 H2O + 16 ATP + N2 + 8 Reducedferredoxin <-> 16 ADP + 16 Phosphate + 2 NH3 + 6 H+ + 8 Oxidizedferredoxin + H2 | cytosol | 1.18.6.1 | - | -

Subsystem: Nitrogen metabolism